AGORA2 Bacillus amyloliquefaciens XH7: ROS detoxification
Organism: Bacillus amyloliquefaciens XH7
3 reactions and 10 genes.

1. Superoxide Dismutase (SPODM), EC 1.15.1.1
   2 H+ + 2 superoxide → Hydrogen peroxide + O2  (cytosol)
   Genes: BAXH7_RS12375 or BAXH7_RS07325 or BAXH7_RS07285

2. hydrogen peroxide reductase (thioredoxin) (THIORDXi), EC 1.11.1.7
   Hydrogen peroxide + Reduced thioredoxin → 2 H2O + Oxidized thioredoxin  (cytosol)
   Genes: BAXH7_RS02255 or BAXH7_RS13480 or BAXH7_RS01300 or BAXH7_RS16020

3. Hydrogen-Peroxide:Hydrogen-Peroxide Oxidoreductase Ec:1.11.1.6 (r0010)
   2 Hydrogen peroxide → 2 H2O + O2  (cytosol)
   Genes: BAXH7_RS04180 or BAXH7_RS19065 or BAXH7_RS18950